AGORA 1.03 Lactococcus raffinolactis 4877: Glycolysis/gluconeogenesis
Organism: Lactococcus raffinolactis 4877
33 reactions and 43 genes.

reaction | equation | compartment | EC | gene rule | PMID
6PHBG: 6-phospho-beta-glucosidase | Water + Salicin 6-phosphate => 2-(Hydroxymethyl)phenol + D-Glucose 6-phosphate | cytosol | 3.2.1.86 | g.25584.CDS.1535 or g.25584.CDS.1070 or g.25584.CDS.1576 or g.25584.CDS.1638 or g.25584.CDS.1700 or g.25584.CDS.1431 or g.25584.CDS.1620 or g.25584.CDS.1388 or g.25584.CDS.2173 or g.25584.CDS.1494 or g.25584.CDS.1929 | -
G6PI: alpha-D-Glucose 6-phosphate ketol-isomerase | D-Glucose 6-phosphate <=> beta-D-glucose 6-phosphate | cytosol | 5.1.3.15, 5.3.1.9 | g.25584.CDS.1829 | -
G6PI3: beta-D-Glucose 6-phosphate ketol-isomerase | beta-D-glucose 6-phosphate <=> D-Fructose 6-phosphate | cytosol | 5.3.1.9 | g.25584.CDS.1829 | -
PFK: Phosphofructokinase | ATP + D-Fructose 6-phosphate => ADP + D-Fructose 1,6-bisphosphate + proton | cytosol | 2.7.1.11 | 1215915.3.peg.215 | -
FBA: Fructose-Bisphosphate Aldolase | D-Fructose 1,6-bisphosphate <=> Dihydroxyacetone phosphate + Glyceraldehyde 3-phosphate | cytosol | 4.1.2.13 | 1215915.3.peg.340 or 1215915.3.peg.433 | -
TPI: Triose-Phosphate Isomerase | Dihydroxyacetone phosphate <=> Glyceraldehyde 3-phosphate | cytosol | 5.3.1.1 | 1215915.3.peg.1642 | -
D_GLY3PRi: glyceraldehyde-3-phosphate dehydrogenase (NADP+) irreversible | Glyceraldehyde 3-phosphate + Water + Nicotinamide adenine dinucleotide phosphate => 3-Phospho-D-glycerate + 2 proton + Nicotinamide adenine dinucleotide phosphate - reduced | cytosol | - | g.25584.CDS.388 | -
PGK: Phosphoglycerate Kinase | 3-Phospho-D-glycerate + ATP <=> 3-Phospho-D-glyceroyl phosphate + ADP | cytosol | 2.7.2.3 | 1215915.3.peg.308 | -
GAPD: Glyceraldehyde-3-Phosphate Dehydrogenase | Glyceraldehyde 3-phosphate + Nicotinamide adenine dinucleotide + hydrogenphosphate <=> 3-Phospho-D-glyceroyl phosphate + proton + Nicotinamide adenine dinucleotide - reduced | cytosol | 1.2.1.12, 1.2.1.59 | 1215915.3.peg.2328 | -
GAPD_NADP: D-Glyceraldehyde-3-phosphate:NADP+ oxidoreductase(phosphorylating) | Glyceraldehyde 3-phosphate + Nicotinamide adenine dinucleotide phosphate + hydrogenphosphate <=> 3-Phospho-D-glyceroyl phosphate + proton + Nicotinamide adenine dinucleotide phosphate - reduced | cytosol | - | 1215915.3.peg.409 | -
PGM: Phosphoglycerate Mutase | D-Glycerate 2-phosphate <=> 3-Phospho-D-glycerate | cytosol | 5.4.2.1, 5.4.2.11, 5.4.2.12 | 1215915.3.peg.1264 | -
FBP: Fructose-Bisphosphatase | D-Fructose 1,6-bisphosphate + Water => D-Fructose 6-phosphate + hydrogenphosphate | cytosol | 3.1.3.11 | g.25584.CDS.2023 | -
PGI: Glucose-6-Phosphate Isomerase | D-Glucose 6-phosphate <=> D-Fructose 6-phosphate | cytosol | 5.3.1.9 | 1215915.3.peg.1086 | -
PGMT2: phosphoglucomutase | beta D-Glucose 1-phosphate <=> beta-D-glucose 6-phosphate | cytosol | - | g.25584.CDS.574 or g.25584.CDS.574 | -
PGMT: Phosphoglucomutase | D-Glucose 1-phosphate <=> D-Glucose 6-phosphate | cytosol | 5.4.2.2, 5.4.2.5, 5.4.2.8 | (g.25584.CDS.2313 or g.25584.CDS.2292) or g.25584.CDS.574 | -
6PHBG2: Salicin 6 phosphate glucohydrolase | Water + Salicin 6-phosphate => 2-(Hydroxymethyl)phenol + beta-D-glucose 6-phosphate | cytosol | - | (g.25584.CDS.1576 or g.25584.CDS.1535 or g.25584.CDS.1070 or g.25584.CDS.1700 or g.25584.CDS.1638 or g.25584.CDS.1620 or g.25584.CDS.1431 or g.25584.CDS.1929 or g.25584.CDS.1494 or g.25584.CDS.1388 or g.25584.CDS.2173) or (g.25584.CDS.1700 or g.25584.CDS.1638 or g.25584.CDS.1576 or g.25584.CDS.1535 or g.25584.CDS.1070 or g.25584.CDS.1929 or g.25584.CDS.1494 or g.25584.CDS.1388 or g.25584.CDS.2173 or g.25584.CDS.1431 or g.25584.CDS.1620) | -
AB6PGH: Arbutin 6-phosphate glucohydrolase | Arbutin 6-phosphate + Water => D-Glucose 6-phosphate + Hydroquinone | cytosol | 3.2.1.86 | g.25584.CDS.1700 or g.25584.CDS.1638 or g.25584.CDS.1070 or g.25584.CDS.1535 or g.25584.CDS.1576 or g.25584.CDS.1494 or g.25584.CDS.2173 or g.25584.CDS.1388 or g.25584.CDS.1929 or g.25584.CDS.1620 or g.25584.CDS.1431 | -
AB6PGH2: Arbutin 6-phosphate glucohydrolase | Arbutin 6-phosphate + Water => beta-D-glucose 6-phosphate + Hydroquinone | cytosol | - | (g.25584.CDS.1388 or g.25584.CDS.2173 or g.25584.CDS.1494 or g.25584.CDS.1929 or g.25584.CDS.1431 or g.25584.CDS.1620 or g.25584.CDS.1638 or g.25584.CDS.1700 or g.25584.CDS.1535 or g.25584.CDS.1070 or g.25584.CDS.1576) or (g.25584.CDS.1576 or g.25584.CDS.1070 or g.25584.CDS.1535 or g.25584.CDS.1700 or g.25584.CDS.1638 or g.25584.CDS.1620 or g.25584.CDS.1431 or g.25584.CDS.1929 or g.25584.CDS.1494 or g.25584.CDS.2173 or g.25584.CDS.1388) | -
ALCD2x: alcohol dehydrogenase (ethanol) | ethanol + Nicotinamide adenine dinucleotide <=> acetaldehyde + proton + Nicotinamide adenine dinucleotide - reduced | cytosol | 1.1.1.1, 1.1.1.71 | g.25584.CDS.643 or g.25584.CDS.643 | -
BGLA1: 6-phospho-beta-glucosidase | 6-Phospho-beta-D-glucosyl-(1,4)-D-glucose + Water => D-Glucose 6-phosphate + D-glucose | cytosol | - | (g.25584.CDS.1576 or g.25584.CDS.1535 or g.25584.CDS.1070 or g.25584.CDS.1700 or g.25584.CDS.1638 or g.25584.CDS.1620 or g.25584.CDS.1431 or g.25584.CDS.1929 or g.25584.CDS.1494 or g.25584.CDS.2173 or g.25584.CDS.1388) or (g.25584.CDS.1929 or g.25584.CDS.1494 or g.25584.CDS.2173 or g.25584.CDS.1388 or g.25584.CDS.1620 or g.25584.CDS.1431 or g.25584.CDS.1700 or g.25584.CDS.1638 or g.25584.CDS.1576 or g.25584.CDS.1070 or g.25584.CDS.1535) | -
GALM1r: aldose 1-epimerase (glucose), reversible | beta D-glucose <=> D-glucose | cytosol | - | g.25584.CDS.506 | -
HEX1: Hexokinase (D-Glucose:ATP) | ATP + D-glucose => ADP + D-Glucose 6-phosphate + proton | cytosol | 2.7.1.1, 2.7.1.2 | 1215915.3.peg.878 | -
ENO: Enolase | D-Glycerate 2-phosphate <=> Water + Phosphoenolpyruvate | cytosol | 4.2.1.11 | 1215915.3.peg.2090 | -
PYK: Pyruvate Kinase | ADP + proton + Phosphoenolpyruvate => ATP + pyruvate | cytosol | 2.7.1.40 | g.25584.CDS.243 | -
LDH_L: L-Lactate Dehydrogenase | (S)-lactate + Nicotinamide adenine dinucleotide <=> proton + Nicotinamide adenine dinucleotide - reduced + pyruvate | cytosol | 1.1.1.27 | (g.25584.CDS.1158 or g.25584.CDS.2106) or (g.25584.CDS.1158 or g.25584.CDS.2106) | -
PDHa: pyruvate dehydrogenase (lipoamide) | proton + lipoamide + pyruvate => S-Acetyldihydrolipoamide + carbon dioxide | cytosol | 1.2.4.1 | - | -
PDHbr: pyruvate dehydrogenase (dihydrolipoamide) reversible | S-Acetyldihydrolipoamide + Coenzyme A <=> Acetyl-CoA + dihydrolipoamide | cytosol | 2.3.1.12, 2.3.1.168 | g.25584.CDS.370 or g.25584.CDS.863 | -
PDHc: pyruvate dehydrogenase (dihydrolipoamide dehydrogenase) | dihydrolipoamide + Nicotinamide adenine dinucleotide => proton + lipoamide + Nicotinamide adenine dinucleotide - reduced | cytosol | - | g.25584.CDS.252 | -
FRUK: fructose-1-phosphate kinase | ATP + D-Fructose 1-phosphate => ADP + D-Fructose 1,6-bisphosphate + proton | cytosol | 2.7.1.56 | (g.25584.CDS.1246 or g.25584.CDS.375) and unknown gene | -
GLGC: glucose-1-phosphate adenylyltransferase | ATP + D-Glucose 1-phosphate + proton => ADP alpha-D-glucoside(2-) + Diphosphate | cytosol | 2.7.7.27 | g.25584.CDS.1443 and g.25584.CDS.1396 | -
HEXb: ATPD-glucose 6-phosphotransferase | ATP + beta D-glucose => ADP + beta-D-glucose 6-phosphate + proton | cytosol | - | g.25584.CDS.809 | -
PEPCK: Phosphoenolpyruvate Carboxykinase (GTP) | GTP + Oxaloacetate => carbon dioxide + GDP + Phosphoenolpyruvate | cytosol | - | g.25584.CDS.2345 | -
PFK_2: Phosphofructokinase | ATP + D-Tagatose 6-phosphate => ADP + proton + D-Tagatose 1,6-biphosphate | cytosol | 2.7.1.11, 2.7.1.144, 2.7.1.56 | (unknown gene and (g.25584.CDS.1246 or g.25584.CDS.375)) or g.25584.CDS.595 | -

Genes: g.25584.CDS.1535, g.25584.CDS.1070, g.25584.CDS.1576, g.25584.CDS.1638, g.25584.CDS.1700, g.25584.CDS.1431, g.25584.CDS.1620, g.25584.CDS.1388, g.25584.CDS.2173, g.25584.CDS.1494, g.25584.CDS.1929, g.25584.CDS.643, g.25584.CDS.388, 1215915.3.peg.2090, 1215915.3.peg.340, 1215915.3.peg.433, g.25584.CDS.2023, g.25584.CDS.1246, g.25584.CDS.375, g.25584.CDS.1829, g.25584.CDS.506, 1215915.3.peg.2328, 1215915.3.peg.409, g.25584.CDS.1443, g.25584.CDS.1396, 1215915.3.peg.878, g.25584.CDS.809, g.25584.CDS.1158, g.25584.CDS.2106, g.25584.CDS.370, g.25584.CDS.863, g.25584.CDS.252, g.25584.CDS.2345, 1215915.3.peg.215, g.25584.CDS.595, 1215915.3.peg.1086, 1215915.3.peg.308, 1215915.3.peg.1264, g.25584.CDS.2313, g.25584.CDS.2292, g.25584.CDS.574, g.25584.CDS.243, 1215915.3.peg.1642